Glycolysis/gluconeogenesis in Enterococcus faecium VRE 108
Subsystem of AGORA2 Enterococcus faecium VRE 108, a genome-scale metabolic model of Enterococcus faecium VRE 108, version 2.01. It holds 29 reactions and 42 genes.

- H2O + Salicin 6-phosphate -> 2-(Hydroxymethyl)phenol + D-Glucose 6-phosphate in the cytosol. 6-phospho-beta-glucosidase (EC 3.2.1.86), encoded by SM5_RS08080 or SM5_RS08075 or SM5_RS05350 or SM5_RS05335 or SM5_RS16955 or SM5_RS14750.
- D-Glucose 6-phosphate <-> beta-D-glucose 6-phosphate in the cytosol. alpha-D-Glucose 6-phosphate ketol-isomerase (EC 5.3.1.9), encoded by SM5_RS08755.
- beta-D-glucose 6-phosphate <-> D-Fructose 6-phosphate in the cytosol. beta-D-Glucose 6-phosphate ketol-isomerase (EC 5.3.1.9), encoded by SM5_RS08755.
- ATP + D-Fructose 6-phosphate -> ADP + D-Fructose 1,6-bisphosphate + H+ in the cytosol. Phosphofructokinase (EC 2.7.1.11), encoded by 1157472.3.2419_22.peg.
- D-Fructose 1,6-bisphosphate <-> Dihydroxyacetone phosphate + Glyceraldehyde 3-phosphate in the cytosol. Fructose-Bisphosphate Aldolase (EC 4.1.2.13), encoded by 1157472.3.320_5.peg or 1157472.3.685_5.peg.
- Dihydroxyacetone phosphate <-> Glyceraldehyde 3-phosphate in the cytosol. Triose-Phosphate Isomerase (EC 5.3.1.1), encoded by 1157472.3.1270_45.peg.
- Glyceraldehyde 3-phosphate + NAD+ + phosphate <-> 3-Phospho-D-glyceroyl phosphate + H+ + NADH in the cytosol. Glyceraldehyde-3-Phosphate Dehydrogenase (EC 1.2.1.12, 1.2.1.59), encoded by 1157472.3.1268_11.peg or 1157472.3.1965_11.peg.
- 3-Phospho-D-glycerate + ATP <-> 3-Phospho-D-glyceroyl phosphate + ADP in the cytosol. Phosphoglycerate Kinase (EC 2.7.2.3), encoded by 1157472.3.1269_30.peg.
- D-Fructose 1,6-bisphosphate + H2O -> D-Fructose 6-phosphate + phosphate in the cytosol. Fructose-Bisphosphatase (EC 3.1.3.11), encoded by 1157472.3.1238_9.peg.
- D-Glucose 6-phosphate <-> D-Fructose 6-phosphate in the cytosol. Glucose-6-Phosphate Isomerase (EC 5.3.1.9), encoded by 1157472.3.1488_27.peg or 1157472.3.2811_27.peg.
- beta D-Glucose 1-phosphate <-> beta-D-glucose 6-phosphate in the cytosol. phosphoglucomutase (EC 5.4.2.2), encoded by SM5_RS03975 or SM5_RS06960 or SM5_RS17030 or SM5_RS06015 or SM5_RS05525.
- D-Glucose 1-phosphate <-> D-Glucose 6-phosphate in the cytosol. Phosphoglucomutase (EC 5.4.2.2, 5.4.2.5, 5.4.2.8), encoded by SM5_RS08090.
- H2O + Salicin 6-phosphate -> 2-(Hydroxymethyl)phenol + beta-D-glucose 6-phosphate in the cytosol. Salicin 6 phosphate glucohydrolase (EC 3.2.1.86), encoded by SM5_RS08080 or SM5_RS05350 or SM5_RS08075 or SM5_RS05335 or SM5_RS16955 or SM5_RS14750.
- Arbutin 6-phosphate + H2O -> D-Glucose 6-phosphate + Hydroquinone in the cytosol. Arbutin 6-phosphate glucohydrolase (EC 3.2.1.86), encoded by SM5_RS08075 or SM5_RS05350 or SM5_RS08080 or SM5_RS14750 or SM5_RS16955 or SM5_RS05335.
- Arbutin 6-phosphate + H2O -> beta-D-glucose 6-phosphate + Hydroquinone in the cytosol. Arbutin 6-phosphate glucohydrolase (EC 3.2.1.86), encoded by SM5_RS08080 or SM5_RS08075 or SM5_RS05350 or SM5_RS16955 or SM5_RS05335 or SM5_RS14750.
- Acetate + ATP + CoA -> Acetyl-CoA + AMP + Diphosphate in the cytosol. Acetyl Coenzyme A Synthetase (EC 6.2.1.1), no gene assigned.
- S-Acetyldihydrolipoamide + CoA <-> Acetyl-CoA + dihydrolipoamide in the cytosol. pyruvate dehydrogenase (dihydrolipoamide) reversible (EC 2.3.1.12), encoded by SM5_RS11330.
- dihydrolipoamide + NAD+ -> H+ + lipoamide + NADH in the cytosol. pyruvate dehydrogenase (dihydrolipoamide dehydrogenase) (EC 1.8.1.4), encoded by SM5_RS11325 or SM5_RS16425.
- Ethanol + NAD+ <-> Acetaldehyde + H+ + NADH in the cytosol. alcohol dehydrogenase (ethanol) (EC 1.1.1.1, 1.1.1.71), encoded by SM5_RS14775 or SM5_RS04805.
- 6-Phospho-beta-D-glucosyl-(1,4)-D-glucose + H2O -> D-Glucose 6-phosphate + D-glucose in the cytosol. 6-phospho-beta-glucosidase (EC 3.2.1.86), encoded by SM5_RS14750 or SM5_RS16955 or SM5_RS05335 or SM5_RS05350 or SM5_RS08075 or SM5_RS08080.
- beta D-glucose <-> D-glucose in the cytosol. aldose 1-epimerase (glucose), reversible (EC 5.1.3.3), encoded by SM5_RS05520 or SM5_RS16320 or SM5_RS05675.
- ATP + D-glucose -> ADP + D-Glucose 6-phosphate + H+ in the cytosol. Hexokinase (D-Glucose:ATP) (EC 2.7.1.1, 2.7.1.2), encoded by SM5_RS08875.
- D-Glycerate 2-phosphate <-> H2O + Phosphoenolpyruvate in the cytosol. Enolase (EC 4.2.1.11), encoded by 1157472.3.1271_3.peg.
- ADP + H+ + Phosphoenolpyruvate -> ATP + Pyruvate in the cytosol. Pyruvate Kinase (EC 2.7.1.40), encoded by 1157472.3.2418_36.peg.
- L-lactate + NAD+ <-> H+ + NADH + Pyruvate in the cytosol. L-Lactate Dehydrogenase (EC 1.1.1.27), encoded by SM5_RS06775 or SM5_RS10645.
- ATP + D-Fructose 1-phosphate -> ADP + D-Fructose 1,6-bisphosphate + H+ in the cytosol. fructose-1-phosphate kinase (EC 2.7.1.56), encoded by (SM5_RS09305 or SM5_RS08280) and SM5_RS08280.
- ATP + beta D-glucose -> ADP + beta-D-glucose 6-phosphate + H+ in the cytosol. ATPD-glucose 6-phosphotransferase (EC 2.7.1.1), encoded by SM5_RS08875.
- ATP + D-Tagatose 6-phosphate -> ADP + H+ + D-Tagatose 1,6-biphosphate in the cytosol. Phosphofructokinase (EC 2.7.1.11), encoded by ((SM5_RS08280 or SM5_RS09305) and SM5_RS08280) or SM5_RS13275.
- D-Glycerate 2-phosphate <-> 3-Phospho-D-glycerate in the cytosol. Phosphoglycerate Mutase (EC 5.4.2.1, 5.4.2.11, 5.4.2.12), encoded by 1157472.3.1640_33.peg or 1157472.3.611_33.peg or 1157472.3.67_33.peg.

Genes: SM5_RS08080, SM5_RS08075, SM5_RS05350, SM5_RS05335, SM5_RS16955, SM5_RS14750, SM5_RS14775, SM5_RS04805, 1157472.3.1271_3.peg, 1157472.3.320_5.peg, 1157472.3.685_5.peg, 1157472.3.1238_9.peg, SM5_RS09305, SM5_RS08280, SM5_RS08755, SM5_RS05520, SM5_RS16320, SM5_RS05675, 1157472.3.1268_11.peg, 1157472.3.1965_11.peg, SM5_RS08875, SM5_RS06775, SM5_RS10645, SM5_RS11330, SM5_RS11325, SM5_RS16425, 1157472.3.2419_22.peg, SM5_RS13275, 1157472.3.1488_27.peg, 1157472.3.2811_27.peg, 1157472.3.1269_30.peg, 1157472.3.1640_33.peg, 1157472.3.611_33.peg, 1157472.3.67_33.peg, SM5_RS08090, SM5_RS03975, SM5_RS06960, SM5_RS17030, SM5_RS06015, SM5_RS05525, 1157472.3.2418_36.peg, 1157472.3.1270_45.peg